One subsystem of SRR9205972.asm1 (Gibbons-Lab/2021_microbiome_course_data), a genome-scale metabolic model of an organism or community that the file does not name: 5 reactions and 2 genes.
The model file names no subsystems; reactions are grouped by the subsystem or pathway that their identifiers have in BiGG, VMH, KEGG or MetaCyc, so a group may be only a fragment of its pathway.

1. Adenylate kinase (d form)
   DAMP + DATP ⇌ 2 DADP  (cytosol)
   Genes: k141_5_271

2. 3'-Phospho-5'-adenylyl sulfate 3'-phosphohydrolase, EC 3.1.3.7
   H2O + 3'-Phosphoadenylyl sulfate → Adenosine 5'-phosphosulfate + Phosphate  (cytosol)
   Genes: k141_13_34

3. Adenylate kinase
   CMP + CTP ⇌ 2 CDP  (cytosol)
   Genes: k141_5_271

4. Adenylate kinase
   CTP + DCMP ⇌ CDP + DCDP  (cytosol)
   Genes: k141_5_271

5. Sulfate adenylyltransferase, EC 2.7.7.4
   ATP + H+ + Sulfate → Adenosine 5'-phosphosulfate + Diphosphate  (cytosol)

Genes: k141_5_271, k141_13_34

Subsystem: Nucleotides